Nitrogen metabolism in Neisseria gonorrhoeae NCCP11945
Subsystem of 521006.8 (emmamglass/Bacterial_Pathogens_GENRE_Database), a genome-scale metabolic model of Neisseria gonorrhoeae NCCP11945. It holds 10 reactions and 15 genes.
The model file names no subsystems; reactions are grouped by the subsystem or pathway that their identifiers have in BiGG, VMH, KEGG or MetaCyc, so a group may be only a fragment of its pathway.
The model names genes by KEGG entries, such as ngo:NGO0053. These are probably homologs, not this organism's own genes.

- Carbamate + ATP <-> ADP + Carbamoylphosphate in the cytosol. ATP:carbamate phosphotransferase (EC 2.7.2.2), encoded by ngo:NGO0053 or haxi:HAALTHF_04080n or ngk:NGK_0062 or ngk:NGK_0061.
- Ethylnitronate + FMNH2 + O2 + H+ <-> FMN + Nitrite + H2O + Acetaldehyde in the cytosol. ethylnitronate:oxygen 2-oxidoreductase (nitrite-forming) (EC 1.13.12.16), encoded by ngo:NGO1024.
- H+ + Nitrite + Cytochrome c2+ <-> NO + H2O + Cytochrome c3+ in the cytosol. Nitrite Reductase (No-Forming) (EC 1.7.2.1), encoded by nwe:SAMEA3174300_1210 or ngk:NGK_1490.
- 2 H2O + NH3 + 6 Cytochrome c3+ <-> 7 H+ + Nitrite + 6 Cytochrome c2+ in the cytosol. ammonia:ferricytochrome-c oxidoreductase (EC 1.7.2.2), encoded by aap:NT05HA_0041.
- Oxidized azurin + H2O + NO <-> Reduced azurin + H+ + Nitrite in the cytosol. Nitric-Oxide:Oxidized Azurin Oxidoreductase (EC 1.7.2.1), encoded by nwe:SAMEA3174300_1210 or ngk:NGK_1490.
- 3 NADH + 4 H+ + Nitrite -> NH4OH + H2O + 3 NAD in the cytosol. ammonium-hydroxide:NADP+ oxidoreductase (EC 1.7.1.4), encoded by aprs:BI364_15200.
- 2 NO + AH2 <-> H2O + Nitrous oxide + A in the cytosol. Nitrous-Oxide:Ferricytochrome-C Oxidoreductase (EC 1.7.2.5), encoded by gem:GM21_3034 or ngk:NGK_1489.
- H2O + N2 + A <-> Nitrous oxide + AH2 in the cytosol. Nitrogen:Ferricytochrome-C Oxidoreductase (N2O-Forming) (EC 1.7.2.4), encoded by ngk:NGK_1651 or ngk:NGK_1652.
- 8 Reducedferredoxin + 16 H2O + 16 ATP + N2 <-> 8 Oxidizedferredoxin + H2 + 16 ADP + 16 Phosphate + 2 NH3 + 6 H+ in the cytosol. reduced ferredoxin:dinitrogen oxidoreductase (ATP-hydrolysing) (EC 1.18.6.1), encoded by mmq:MmarC5_1528.
- R-CN + 2 H2O <-> NH3 + Carboxylic acid in the cytosol. Nitrile aminohydrolase (EC 3.5.5.1, 3.5.5.2, 3.5.5.5), encoded by pse:NH8B_1273.

Genes: ngk:NGK_1651, ngk:NGK_1652, ngo:NGO0053, haxi:HAALTHF_04080n, ngk:NGK_0062, ngk:NGK_0061, ngo:NGO1024, mmq:MmarC5_1528, nwe:SAMEA3174300_1210, ngk:NGK_1490, pse:NH8B_1273, aap:NT05HA_0041, gem:GM21_3034, ngk:NGK_1489, aprs:BI364_15200